Leptolyngbya_sp.O-77 (paromita98/RECONSTRUCTION-OF-GENOME-SCALE-METABOLIC-MODEL): aerobic respiration III (alternative oxidase pathway)
Organism: an organism or community that the file does not name
7 reactions and 5 genes.

1. NADH:ubiquinone oxidoreductase (rxn06108_c0), EC 1.6.5.9
   H+ + NADH + Q → NAD + QH2  (cytosol)
   Genes: (NZ_AP017367_1_2081807_2080590 or NZ_AP017367_1_5157740_5156298) and NZ_AP017367_1_4290184_4289156

2. fumarate reductase (rxn08527_c0), EC 1.3.5.1
   Fumarate + Menaquinol 8 → Succinate + Menaquinone 8  (cytosol)
   Genes: NZ_AP017367_1_1812953_1811457

3. fumarate reductase complex (i.e. FRD, involved in anaerobic respiration, repressed in aerobic respiration) (rxn09272_c0), EC 1.3.5.1
   Succinate + Ubiquinone-8 → Fumarate + Ubiquinol-8  (cytosol)
   Genes: NZ_AP017367_1_2051382_2053028

4. fumarate reductase (rxn08528_c0), EC 1.3.5.1
   Fumarate + 2-Demethylmenaquinol 8 → Succinate + 2-Demethylmenaquinone 8  (cytosol)
   Genes: NZ_AP017367_1_1812953_1811457

5. Succinic dehydrogenase (rxn09417_c0), EC 1.3.5.1
   Succinate + Ubiquinone-6 → Fumarate + Ubiquinol-6  (cytosol)
   Genes: NZ_AP017367_1_2051382_2053028

6. succinate dehydrogenase (menaquinol 7:0 proton) (rxn13706_c0), EC 1.3.5.1
   Fumarate [cytosol] + mql7 [extracellular space] ⇌ Succinate [cytosol] + Menaquinone 7 [extracellular space]
   Genes: NZ_AP017367_1_1812953_1811457

7. succinate dehydrogenase (methylmenaquinol 7: 0proton) (rxn13707_c0), EC 1.3.5.1
   Fumarate [cytosol] + methymenaquinol 7 [extracellular space] → Succinate [cytosol] + methylmenaquinone 7 [extracellular space]
   Genes: NZ_AP017367_1_1812953_1811457